methylglyoxal degradation I in an organism or community that the file does not name
Subsystem of GCA_001729785.1 (dienerlab/2026_strain_course), a genome-scale metabolic model of an organism or community that the file does not name. It holds 3 reactions and 4 genes.

reaction | equation | compartment | EC | gene rule | PMID
rxn01274_c0: (R)-S-Lactoylglutathione hydrolase | H2O + (R)-S-Lactoylglutathione → H+ + GSH + D-Lactate | cytosol | 3.1.2.6 | CP017183_1_1459 or CP017183_1_2885 or CP017183_1_819 | -
rxn01834_c0: (R)-S-Lactoylglutathione methylglyoxal-lyase (isomerizing) | (R)-S-Lactoylglutathione ⇌ GSH + 2-Oxopropanal | cytosol | 4.4.1.5 | CP017183_1_1869 | -
rxn06584_c0: S-(2-Hydroxyacyl)glutathione hydrolase | H2O + S-(2-Hydroxyacyl)glutathione → GSH + 2-Hydroxy carboxylate | cytosol | 3.1.2.6 | CP017183_1_1459 or CP017183_1_2885 or CP017183_1_819 | -